Carbon metabolism - Fusobacterium vincentii 3_1_36A2
KEGG pathway fnc01200
Organism: Fusobacterium vincentii 3_1_36A2 (Prokaryotes > Bacteria > Fusobacteriota > Fusobacterium)
Genes are placed on KEGG's reference pathway by orthology. The organism may not use every step.
Class: Pathway map

Glycolysis (Embden-Meyerhof pathway), glucose => pyruvate (module M00001, complete in this genome):
1) alpha-D-Glucose => alpha-D-Glucose 6-phosphate. ATP + alpha-D-Glucose <=> ADP + alpha-D-Glucose 6-phosphate (R01786, EC 2.7.1.2). Catalysed by glucokinase: HMPREF0946_00610.
2) alpha-D-Glucose 6-phosphate <=> D-Fructose 6-phosphate (R13199, EC 5.3.1.9). Catalysed by glucose-6-phosphate isomerase: HMPREF0946_01935.
3) D-Fructose 6-phosphate => D-Fructose 1,6-bisphosphate. ATP + D-Fructose 6-phosphate <=> ADP + D-Fructose 1,6-bisphosphate (R00756, EC 2.7.1.11). Catalysed by 6-phosphofructokinase 1: HMPREF0946_01975.
4) D-Fructose 1,6-bisphosphate <=> Glycerone phosphate + D-Glyceraldehyde 3-phosphate (R01068, EC 4.1.2.13). Catalysed by fructose-bisphosphate aldolase, class I: HMPREF0946_00985.
5) Glycerone phosphate <=> D-Glyceraldehyde 3-phosphate. D-Glyceraldehyde 3-phosphate <=> Glycerone phosphate (R01015, EC 5.3.1.1). Catalysed by triosephosphate isomerase (TIM): HMPREF0946_02011.
6) D-Glyceraldehyde 3-phosphate <=> 3-Phospho-D-glyceroyl phosphate. D-Glyceraldehyde 3-phosphate + Orthophosphate + NAD+ <=> 3-Phospho-D-glyceroyl phosphate + NADH + H+ (R01061, EC 1.2.1.12). Catalysed by glyceraldehyde 3-phosphate dehydrogenase (phosphorylating): HMPREF0946_00632.
7) 3-Phospho-D-glyceroyl phosphate <=> 3-Phospho-D-glycerate. ATP + 3-Phospho-D-glycerate <=> ADP + 3-Phospho-D-glyceroyl phosphate (R01512, EC 2.7.2.3). Catalysed by phosphoglycerate kinase: HMPREF0946_00631.
8) 3-Phospho-D-glycerate <=> 2-Phospho-D-glycerate. 2-Phospho-D-glycerate <=> 3-Phospho-D-glycerate (R01518, EC 5.4.2.11). Catalysed by 2,3-bisphosphoglycerate-dependent phosphoglycerate mutase: HMPREF0946_00215.
9) 2-Phospho-D-glycerate <=> Phosphoenolpyruvate. Reaction R00658. No gene is listed for this step.
10) Phosphoenolpyruvate => Pyruvate. ATP + Pyruvate <=> ADP + Phosphoenolpyruvate (R00200, EC 2.7.1.40). Catalysed by pyruvate kinase: HMPREF0946_02061.

Phosphate acetyltransferase-acetate kinase pathway, acetyl-CoA => acetate (module M00579, complete in this genome):
1) Acetyl-CoA <=> Acetyl phosphate. Acetyl-CoA + Orthophosphate <=> CoA + Acetyl phosphate (R00230, EC 2.3.1.8). Catalysed by phosphate acetyltransferase: HMPREF0946_00618.
2) Acetyl phosphate <=> Acetate. ATP + Acetate <=> ADP + Acetyl phosphate (R00315, EC 2.7.2.1). Catalysed by acetate kinase: HMPREF0946_00617.

Reductive pentose phosphate cycle (Calvin cycle) (module M00165, partly present):
1) CO2 + D-Ribulose 1,5-bisphosphate => 3-Phospho-D-glycerate. Reaction R00024. No gene is listed for this step.
2) 3-Phospho-D-glycerate <=> 3-Phospho-D-glyceroyl phosphate. Reaction R01512 (HMPREF0946_00631), as in step 7 of module M00001.
3) 3-Phospho-D-glyceroyl phosphate <=> D-Glyceraldehyde 3-phosphate. Reaction R01061 (HMPREF0946_00632), as in step 6 of module M00001.
4) D-Glyceraldehyde 3-phosphate <=> Glycerone phosphate. Reaction R01015 (HMPREF0946_02011), as in step 5 of module M00001.
5) D-Glyceraldehyde 3-phosphate + Glycerone phosphate <=> D-Fructose 1,6-bisphosphate. Reaction R01068 (HMPREF0946_00985), as in step 4 of module M00001.
6) D-Fructose 1,6-bisphosphate => D-Fructose 6-phosphate. D-Fructose 1,6-bisphosphate + H2O <=> D-Fructose 6-phosphate + Orthophosphate (R00762, EC 3.1.3.11). Catalysed by fructose-1,6-bisphosphatase II: HMPREF0946_00606.
7) D-Fructose 6-phosphate + D-Glyceraldehyde 3-phosphate <=> D-Erythrose 4-phosphate + D-Xylulose 5-phosphate (R01067, EC 2.2.1.1). Catalysed by transketolase: HMPREF0946_01021, HMPREF0946_01022.
8) D-Erythrose 4-phosphate + Glycerone phosphate => Sedoheptulose 1,7-bisphosphate. Sedoheptulose 1,7-bisphosphate <=> Glycerone phosphate + D-Erythrose 4-phosphate (R01829, EC 4.1.2.13). Catalysed by fructose-bisphosphate aldolase, class I: HMPREF0946_00985.
9) From the product of step 7: D-Erythrose 4-phosphate + D-Fructose 6-phosphate <=> Sedoheptulose 7-phosphate + D-Glyceraldehyde 3-phosphate. Reaction R08575. No gene is listed for this step.
10) From the product of step 8: Sedoheptulose 1,7-bisphosphate => Sedoheptulose 7-phosphate. Reaction R01845. No gene is listed for this step.
11) Sedoheptulose 7-phosphate + D-Glyceraldehyde 3-phosphate <=> D-Ribose 5-phosphate + D-Xylulose 5-phosphate (R01641, EC 2.2.1.1). Catalysed by transketolase: HMPREF0946_01021, HMPREF0946_01022.
12) D-Ribose 5-phosphate <=> D-Ribulose 5-phosphate (R01056, EC 5.3.1.6). Catalysed by ribose 5-phosphate isomerase B: HMPREF0946_01622.
13) From the product of step 11: D-Xylulose 5-phosphate <=> D-Ribulose 5-phosphate. D-Ribulose 5-phosphate <=> D-Xylulose 5-phosphate (R01529, EC 5.1.3.1). Catalysed by ribulose-phosphate 3-epimerase: HMPREF0946_00167.
14) D-Ribulose 5-phosphate => D-Ribulose 1,5-bisphosphate. Reaction R01523. No gene is listed for this step.

Semi-phosphorylative Entner-Doudoroff pathway, gluconate => glycerate-3P (module M00308, partly present):
1) D-Gluconic acid => 2-Dehydro-3-deoxy-D-gluconate. Reaction R01538. No gene is listed for this step.
2) 2-Dehydro-3-deoxy-D-gluconate => 2-Dehydro-3-deoxy-6-phospho-D-gluconate. ATP + 2-Dehydro-3-deoxy-D-gluconate <=> ADP + 2-Dehydro-3-deoxy-6-phospho-D-gluconate (R01541, EC 2.7.1.45). Catalysed by 2-dehydro-3-deoxygluconokinase: HMPREF0946_01348.
3) 2-Dehydro-3-deoxy-6-phospho-D-gluconate <=> D-Glyceraldehyde 3-phosphate + Pyruvate (R05605, EC 4.1.2.14). Catalysed by 2-dehydro-3-deoxyphosphogluconate aldolase / (4S)-4-hydroxy-2-oxoglutarate aldolase: HMPREF0946_01349.
4) D-Glyceraldehyde 3-phosphate <=> 3-Phospho-D-glyceroyl phosphate. Reaction R01061 (HMPREF0946_00632), as in step 6 of module M00001.
5) 3-Phospho-D-glyceroyl phosphate <=> 3-Phospho-D-glycerate. Reaction R01512 (HMPREF0946_00631), as in step 7 of module M00001.

Further reactions:
* Acetyl-CoA => Malonyl-CoA. ATP + Acetyl-CoA + HCO3- <=> ADP + Orthophosphate + Malonyl-CoA (R00742, EC 6.4.1.2). Catalysed by acetyl-CoA carboxylase carboxyl transferase subunit alpha: HMPREF0946_01976; acetyl-CoA carboxylase carboxyl transferase subunit beta: HMPREF0946_01977.
* 4-Hydroxybutyryl-CoA <=> Crotonoyl-CoA. 4-Hydroxybutyryl-CoA <=> Crotonoyl-CoA + H2O (R10782, EC 4.2.1.120). Catalysed by 4-hydroxybutyryl-CoA dehydratase / vinylacetyl-CoA-Delta-isomerase: HMPREF0946_00150.
* Crotonoyl-CoA <=> (S)-3-Hydroxybutanoyl-CoA. (S)-3-Hydroxybutanoyl-CoA <=> Crotonoyl-CoA + H2O (R03026, EC 4.2.1.150). Catalysed by short-chain-enoyl-CoA hydratase: HMPREF0946_00482.
* Acetoacetyl-CoA <=> Acetyl-CoA. 2 Acetyl-CoA <=> CoA + Acetoacetyl-CoA (R00238, EC 2.3.1.9). Catalysed by acetyl-CoA C-acetyltransferase: HMPREF0946_00048.
* Acetyl-CoA <=> Pyruvate. 2 Reduced ferredoxin + Acetyl-CoA + CO2 + 2 H+ <=> 2 Oxidized ferredoxin + Pyruvate + CoA (R01196, EC 1.2.7.1). Catalysed by pyruvate-ferredoxin/flavodoxin oxidoreductase: HMPREF0946_00616, HMPREF0946_01425.
* Acetyl-CoA <=> Pyruvate. Pyruvate + CoA + Oxidized flavodoxin <=> Acetyl-CoA + CO2 + Reduced flavodoxin (R10866, EC 1.2.8.1). Catalysed by pyruvate-ferredoxin/flavodoxin oxidoreductase: HMPREF0946_00616, HMPREF0946_01425.
* Pyruvate => Phosphoenolpyruvate. ATP + Pyruvate + Orthophosphate <=> AMP + Phosphoenolpyruvate + Diphosphate (R00206, EC 2.7.9.1). Catalysed by pyruvate, orthophosphate dikinase: HMPREF0946_00278.
* Glycine => L-Serine. 5,10-Methylenetetrahydrofolate + Glycine + H2O <=> Tetrahydrofolate + L-Serine (R00945, EC 2.1.2.1). Catalysed by glycine hydroxymethyltransferase: HMPREF0946_01282.
* Formate + Tetrahydrofolate => 10-Formyltetrahydrofolate. Tetrahydrofolate + Formate + ATP <=> ADP + Orthophosphate + 10-Formyltetrahydrofolate (R00943, EC 6.3.4.3). Catalysed by formate--tetrahydrofolate ligase: HMPREF0946_01821.
* 10-Formyltetrahydrofolate => 5,10-Methenyltetrahydrofolate. 5,10-Methenyltetrahydrofolate + H2O <=> 10-Formyltetrahydrofolate + H+ (R01655, EC 3.5.4.9). Catalysed by methylenetetrahydrofolate dehydrogenase (NADP+) / methenyltetrahydrofolate cyclohydrolase: HMPREF0946_01178; methenyltetrahydrofolate cyclohydrolase: HMPREF0946_00223.
* 5,10-Methenyltetrahydrofolate => 5,10-Methylenetetrahydrofolate. 5,10-Methylenetetrahydrofolate + NADP+ <=> 5,10-Methenyltetrahydrofolate + NADPH (R01220, EC 1.5.1.5). Catalysed by methylenetetrahydrofolate dehydrogenase (NADP+) / methenyltetrahydrofolate cyclohydrolase: HMPREF0946_01178.
* Propanoyl-CoA => Propenoyl-CoA. Electron-transferring flavoprotein + Propanoyl-CoA <=> Reduced electron-transferring flavoprotein + Propenoyl-CoA (R04432, EC 1.3.8.1). Catalysed by butyryl-CoA dehydrogenase: HMPREF0946_00268.
* Oxaloacetate => Phosphoenolpyruvate. ATP + Oxaloacetate <=> ADP + Phosphoenolpyruvate + CO2 (R00341, EC 4.1.1.49). Catalysed by phosphoenolpyruvate carboxykinase (ATP): HMPREF0946_00565.
* 3-Phospho-D-glycerate => 3-Phosphonooxypyruvate. 3-Phospho-D-glycerate + NAD+ <=> 3-Phosphonooxypyruvate + NADH + H+ (R01513, EC 1.1.1.95). Catalysed by D-3-phosphoglycerate dehydrogenase / 2-oxoglutarate reductase: HMPREF0946_01350.
* O-Acetyl-L-serine + Hydrogen sulfide => L-Cysteine. O-Acetyl-L-serine + Hydrogen sulfide <=> L-Cysteine + Acetate (R00897, EC 2.5.1.47). Catalysed by cysteine synthase: HMPREF0946_00515, HMPREF0946_00677.
* D-Ribose 5-phosphate <=> 5-Phospho-alpha-D-ribose 1-diphosphate. ATP + D-Ribose 5-phosphate <=> AMP + 5-Phospho-alpha-D-ribose 1-diphosphate (R01049, EC 2.7.6.1). Catalysed by ribose-phosphate pyrophosphokinase: HMPREF0946_02090.
* L-Glutamate => L-threo-3-Methylaspartate. L-threo-3-Methylaspartate <=> L-Glutamate (R00262, EC 5.4.99.1). Catalysed by methylaspartate mutase sigma subunit: HMPREF0946_01601; methylaspartate mutase epsilon subunit: HMPREF0946_01603.
* 4-Hydroxybutanoic acid <=> 4-Hydroxybutyryl-CoA. 4-Hydroxybutanoic acid + Acetyl-CoA <=> 4-Hydroxybutyryl-CoA + Acetate (R05336, EC 2.8.3.-). Catalysed by 4-hydroxybutyrate CoA-transferase: HMPREF0946_00152, HMPREF0946_00650.
* Butanoyl-CoA => Crotonoyl-CoA. Butanoyl-CoA + FAD <=> FADH2 + Crotonoyl-CoA (R01175, EC 1.3.8.1). Catalysed by butyryl-CoA dehydrogenase: HMPREF0946_00268.
* (S)-3-Hydroxybutanoyl-CoA <=> Acetoacetyl-CoA. (S)-3-Hydroxybutanoyl-CoA + NADP+ <=> Acetoacetyl-CoA + NADPH + H+ (R01976, EC 1.1.1.157). Catalysed by 3-hydroxybutyryl-CoA dehydrogenase: HMPREF0946_00481.
* alpha-D-Glucose 6-phosphate <=> beta-D-Fructose 6-phosphate (R02740, EC 5.3.1.9). Catalysed by glucose-6-phosphate isomerase: HMPREF0946_01935.
* L-Serine => Ammonia + Pyruvate. L-Serine <=> Pyruvate + Ammonia (R00220, EC 4.3.1.17, 4.3.1.19). Catalysed by L-serine dehydratase: HMPREF0946_00557; threonine dehydratase: HMPREF0946_01415.

Modules complete in this genome:
* PRPP biosynthesis, ribose-5P => PRPP (M00005)
* Glycolysis (Embden-Meyerhof pathway), glucose => pyruvate (M00001)
* Phosphate acetyltransferase-acetate kinase pathway, acetyl-CoA => acetate (M00579)
* Pyruvate oxidation, pyruvate => acetyl-CoA (M00307)
